Lreu_LR9 (Lactobacillus_reuteri_MM41A_GEM): Nucleotide Salvage Pathway
Organism: Limosilactobacillus reuteri
89 reactions and 74 genes.
The model file names no subsystems; reactions are grouped by the subsystem or pathway that their identifiers have in BiGG, VMH, KEGG or MetaCyc, so a group may be only a fragment of its pathway.

reaction | equation | compartment | EC | gene rule | PMID
Adenylate kinase | AMP + ATP <=> 2 ADP | cytosol | 2.7.4.3 | DKZ35_07625 | -
Adentylate kinase (GTP) | AMP + GTP <=> ADP + GDP | cytosol | 2.7.4.10, 2.7.4.4 | DKZ35_07625 | -
Adentylate kinase (ITP) | AMP + ITP <=> ADP + IDP | cytosol | - | DKZ35_07625 | -
ADPribose diphosphatase | ADPribose + H2O => AMP + 2 H+ + Alpha-D-Ribose 5-phosphate | cytosol | 3.6.1.13 | (DKZ35_00125 or LLMG_RS10755_missing) or (lp_1790_missing or lp_2762_missing or DKZ35_00125) | -
Ap4A synthetase | 2 ATP + H+ => P1,P4-Bis(5'-adenosyl) tetraphosphate + Diphosphate | cytosol | 2.7.7.- | DKZ35_05145 | -
bis(5'-nucleosyl)-tetraphosphatase | P1,P4-Bis(5'-adenosyl) tetraphosphate + H2O => 2 ADP + 2 H+ | cytosol | 3.6.1.41 | DKZ35_08275 | -
Cytosine deaminase | Cytosine + H2O + H+ => Ammonium + Uracil | cytosol | 3.5.4.1 | DKZ35_01760 or DKZ35_05210 | -
Dihydrouracil dehydrogenase (NAD) | 5,6-dihydrouracil + NAD+ <=> H+ + NADH + Uracil | cytosol | 1.3.1.1 | DKZ35_06040 and DKZ35_06035 | -
Deoxyuridine phosphorylase | Deoxyuridine + Phosphate <=> 2-Deoxy-D-ribose 1-phosphate + Uracil | cytosol | 2.4.2.1, 2.4.2.2, 2.4.2.3, 2.4.2.4 | DKZ35_10190 or DKZ35_10185 | -
Purine-nucleoside phosphorylase (Deoxyadenosine) | Deoxyadenosine + Phosphate <=> 2-Deoxy-D-ribose 1-phosphate + Adenine | cytosol | 2.4.2.1 | DKZ35_10185 | -
Purine-nucleoside phosphorylase (Deoxyguanosine) | Deoxyguanosine + Phosphate <=> 2-Deoxy-D-ribose 1-phosphate + Guanine | cytosol | 2.4.2.1, 2.4.2.4 | b2407_missing or DKZ35_10185 | -
Purine-nucleoside phosphorylase (Deoxyinosine) | Deoxyinosine + Phosphate <=> 2-Deoxy-D-ribose 1-phosphate + Hypoxanthine | cytosol | 2.4.2.1, 2.4.2.4 | DKZ35_10185 or b2407_missing | -
Thymidine phosphorylase | Phosphate + Thymidine <=> 2-Deoxy-D-ribose 1-phosphate + Thymine | cytosol | 2.4.2.2, 2.4.2.4 | DKZ35_10190 | -
Hypoxanthine phosphoribosyltransferase (Hypoxanthine) | Hypoxanthine + 5-Phospho-alpha-D-ribose 1-diphosphate => IMP + Diphosphate | cytosol | 2.4.2.8 | (LLMG_RS05050_missing or DKZ35_05165) or (b0238_missing or DKZ35_06165) | -
5'-nucleotidase (IMP) | H2O + IMP => Inosine + Phosphate | cytosol | 3.1.3.5, 3.1.3.99 | DKZ35_09985 | -
Inosine hydrolase | H2O + Inosine => Hypoxanthine + D-Ribose | cytosol | 3.2.2.1, 3.2.2.2, 3.2.2.8 | DKZ35_07920 or lp_2825_missing or DKZ35_08970 | -
Purine-nucleoside phosphorylase (Inosine) | Inosine + Phosphate <=> Hypoxanthine + Alpha-D-Ribose 1-phosphate | cytosol | 2.4.2.1, 2.4.2.15 | b2407_missing or DKZ35_10185 | -
Purine-nucleoside phosphorylase (Adenosine) | Adenosine + Phosphate <=> Adenine + Alpha-D-Ribose 1-phosphate | cytosol | 2.4.2.1 | DKZ35_10185 | -
Adenine phosphoribosyltransferase | Adenine + 5-Phospho-alpha-D-ribose 1-diphosphate => AMP + Diphosphate | cytosol | 2.4.2.7, 2.4.2.8 | DKZ35_05840 or (DKZ35_05165 or DKZ35_06165) | -
Purine-nucleoside phosphorylase (Guanosine) | Guanosine + Phosphate <=> Guanine + Alpha-D-Ribose 1-phosphate | cytosol | 2.4.2.1, 2.4.2.15 | b2407_missing or DKZ35_10185 | -
Guanine phosphoribosyltransferase | Guanine + 5-Phospho-alpha-D-ribose 1-diphosphate => GMP + Diphosphate | cytosol | 2.4.2.22, 2.4.2.7, 2.4.2.8 | (LLMG_RS05050_missing or DKZ35_05165) or (DKZ35_06165 or b0238_missing) | -
Guanylate kinase (GMP:ATP) | ATP + GMP <=> ADP + GDP | cytosol | 2.7.4.8 | DKZ35_03955 or DKZ35_05300 | -
5'-nucleotidase (GMP) | GMP + H2O => Guanosine + Phosphate | cytosol | 3.1.3.5 | (b2361_missing or b2744_missing or b3399_missing or DKZ35_02905) or DKZ35_09985 | -
Purine-nucleoside phosphorylase (Xanthosine) | Phosphate + Xanthosine <=> Alpha-D-Ribose 1-phosphate + Xanthine | cytosol | 2.4.2.-, 2.4.2.1 | DKZ35_10185 | -
pyrimidine-nucleoside phosphorylase (uracil) | Phosphate + Uridine <=> Alpha-D-Ribose 1-phosphate + Uracil | cytosol | 2.4.2.2, 2.4.2.3 | DKZ35_10190 | -
Uracil phosphoribosyltransferase | 5-Phospho-alpha-D-ribose 1-diphosphate + Uracil => Diphosphate + UMP | cytosol | 2.4.2.9 | DKZ35_09430 | -
5'-nucleotidase (UMP) | H2O + UMP => Phosphate + Uridine | cytosol | 3.1.3.5 | (b4374_missing or b2744_missing or DKZ35_02905) or DKZ35_09985 | -
Uridine kinase  ATPUridine | ATP + Uridine => ADP + H+ + UMP | cytosol | 2.7.1.213, 2.7.1.48 | DKZ35_00950 | -
UMP kinase | ATP + UMP => ADP + UDP | cytosol | 2.7.4.14, 2.7.4.22, 2.7.4.4 | DKZ35_01375 or DKZ35_10600 | -
Uridine kinase (GTP:Uridine) | GTP + Uridine => GDP + H+ + UMP | cytosol | 2.7.1.48 | DKZ35_00950 | -
Xanthine phosphoribosyltransferase | 5-Phospho-alpha-D-ribose 1-diphosphate + Xanthine => Diphosphate + Xanthosine 5'-phosphate | cytosol | 2.4.2.22, 2.4.2.8 | DKZ35_09270 | -
5'-nucleotidase (XMP) | H2O + Xanthosine 5'-phosphate => Phosphate + Xanthosine | cytosol | 3.1.3.5 | DKZ35_09985 | -
Xanthosine hydrolase | H2O + Xanthosine => D-Ribose + Xanthine | cytosol | 3.2.2.1 | DKZ35_07920 or lp_2825_missing or DKZ35_08970 | -
Cytidylate kinase (CMP) | ATP + CMP <=> ADP + CDP | cytosol | 2.7.4.14, 2.7.4.25 | DKZ35_01375 | -
Nucleoside-diphosphate kinase (ATP:CDP) | ATP + CDP <=> ADP + CTP | cytosol | 2.7.4.6 | DKZ35_01430 or (DKZ35_00655 or DKZ35_07625) | -
Nucleoside-triphosphatase (CTP) | CTP + H2O => CDP + H+ + Phosphate | cytosol | 3.6.1.15, 3.6.1.5 | DKZ35_03995 | -
Ribonucleoside-diphosphate reductase (CDP) | CDP + Reduced thioredoxin => DCDP + H2O + Oxidized thioredoxin | cytosol | 1.17.4.1 | DKZ35_01770 and DKZ35_01775 | -
Cytidylate kinase (dCMP) | ATP + DCMP <=> ADP + DCDP | cytosol | 2.7.4.13, 2.7.4.14, 2.7.4.25 | DKZ35_01375 | -
Nucleoside-diphosphate kinase (ATP:dCDP) | ATP + DCDP <=> ADP + DCTP | cytosol | 2.7.4.6 | DKZ35_07625 or DKZ35_00655 | -
Ribonucleoside-diphosphate reductase (CDP) (glutaredoxin) | CDP + Glutaredoxin (reduced) => DCDP + Glutaredoxin (oxidized) + H2O | cytosol | - | (DKZ35_01775 and DKZ35_01770 and b1064_missing) or (b0849_missing and DKZ35_01775 and DKZ35_01770) or (DKZ35_01775 and DKZ35_01770 and b3610_missing) or (DKZ35_01775 and DKZ35_01770 and b1654_missing) | -
Ribonucleoside triphosphate reductase  CTP | CTP + Reduced thioredoxin => DCTP + H2O + Oxidized thioredoxin | cytosol | 1.17.4.2 | ((LLMG_RS07755_missing or DKZ35_06000) or (DKZ35_10775 or DKZ35_06000)) or (DKZ35_06000 or DKZ35_03230 or DKZ35_10775) | -
Ribonucleoside-triphosphate reductase (CTP) (flavodoxin) | CTP + 2 Flavodoxin reduced + 2 H+ => DCTP + 2 Flavodoxin semi oxidized + H2O | cytosol | - | (b2895_missing and DKZ35_06000) or (DKZ35_06000 and b3924_missing and b0684_missing and DKZ35_06005) or (DKZ35_06000 and b3924_missing and b2895_missing and DKZ35_06005) or (b0684_missing and DKZ35_06000) | -
Deoxyadenylate kinase | ATP + DAMP <=> ADP + DADP | cytosol | 2.7.4.11, 2.7.4.13, 2.7.4.3 | DKZ35_07625 | -
Nucleoside-diphosphate kinase (ATP:dADP) | ATP + DADP <=> ADP + DATP | cytosol | 2.7.4.6 | DKZ35_07625 or DKZ35_00655 | -
Deoxyguanylate kinase (dGMP:ATP) | ATP + DGMP <=> ADP + DGDP | cytosol | 2.7.4.12, 2.7.4.13, 2.7.4.8 | DKZ35_03955 | -
Nucleoside-diphosphate kinase (ATP:dGDP) | ATP + DGDP <=> ADP + DGTP | cytosol | 2.7.4.6 | DKZ35_07625 or DKZ35_00655 | -
Malonic semialdehyde reductase | H+ + Malonate semialdehyde + NADPH => 3-Hydroxypropanoate + NADP+ | cytosol | 1.1.1.-, 1.1.1.298 | b1008_missing or DKZ35_05850 | -
Nucleoside-diphosphate kinase (ATP:GDP) | ATP + GDP <=> ADP + GTP | cytosol | 2.7.4.6 | DKZ35_01430 or (DKZ35_07625 or DKZ35_00655) | -
Nucleoside-diphosphate kinase (ATP:UDP) | ATP + UDP <=> ADP + UTP | cytosol | 2.7.4.6 | DKZ35_07625 or DKZ35_00655 | -
Ribonucleoside triphosphate reductase  UTP | Reduced thioredoxin + UTP => DUTP + H2O + Oxidized thioredoxin | cytosol | 1.17.4.2 | ((LLMG_RS07755_missing or DKZ35_06000) or (DKZ35_10775 or DKZ35_06000)) or (DKZ35_06000 or DKZ35_03230 or DKZ35_10775) | -
DUTP diphosphatase | DUTP + H2O => DUMP + H+ + Diphosphate | cytosol | 3.6.1.-, 3.6.1.23, 3.6.1.9 | LLMG_RS04195_missing or DKZ35_01895 | -
5'-nucleotidase (dUMP) | DUMP + H2O => Deoxyuridine + Phosphate | cytosol | 3.1.3.5, 3.1.3.89 | DKZ35_09985 | -
Deoxyuridine kinase (ATP:Deoxyuridine) | ATP + Deoxyuridine => ADP + DUMP + H+ | cytosol | 2.7.1.145, 2.7.1.21 | DKZ35_09405 | -
Thymidylate synthase | DUMP + 5,10-Methylenetetrahydrofolate => 7,8-Dihydrofolate + DTMP | cytosol | 2.1.1.45 | DKZ35_01340 | -
DTMP kinase | ATP + DTMP <=> ADP + DTDP | cytosol | 2.7.4.12, 2.7.4.13, 2.7.4.9 | DKZ35_01730 | -
Nucleoside-diphosphate kinase (ATP:dTDP) | ATP + DTDP <=> ADP + DTTP | cytosol | 2.7.4.6 | DKZ35_07625 or DKZ35_00655 | -
5'-nucleotidase (dTMP) | DTMP + H2O => Phosphate + Thymidine | cytosol | 3.1.3.35, 3.1.3.5, 3.1.3.89 | DKZ35_09985 | -
Thymidine kinase (ATP:thymidine) | ATP + Thymidine => ADP + DTMP + H+ | cytosol | 2.7.1.145, 2.7.1.21 | DKZ35_09405 | -
Uridylate kinase (dUMP) | ATP + DUMP => ADP + DUDP | cytosol | 2.7.4.13, 2.7.4.4, 2.7.4.9 | DKZ35_10600 or DKZ35_01375 | -
Nucleoside-diphosphate kinase (ATP:dUDP) | ATP + DUDP <=> ADP + DUTP | cytosol | 2.7.4.6 | DKZ35_07625 or DKZ35_00655 | -
Ribonucleoside-triphosphate reductase (UTP) (flavodoxin) | 2 Flavodoxin reduced + 2 H+ + UTP => DUTP + 2 Flavodoxin semi oxidized + H2O | cytosol | - | (b0684_missing and DKZ35_06000) or (DKZ35_06000 and b3924_missing and b0684_missing and DKZ35_06005) or (DKZ35_06000 and b3924_missing and b2895_missing and DKZ35_06005) or (b2895_missing and DKZ35_06000) | -
Nicotinate-nucleotide adenylyltransferase | ATP + H+ + Nicotinate D-ribonucleotide => Deamino-NAD+ + Diphosphate | cytosol | 2.7.7.1, 2.7.7.18 | LLMG_RS01240_missing or DKZ35_01050 | -
5'-nucleotidase (dCMP) | DCMP + H2O => Deoxycytidine + Phosphate | cytosol | 3.1.3.5, 3.1.3.89 | DKZ35_09985 | -
deoxycytidine deaminase | Deoxycytidine + H2O + H+ => Deoxyuridine + Ammonium | cytosol | 3.5.4.5 | DKZ35_00340 | -
5'-nucleotidase (CMP) | CMP + H2O => Cytidine + Phosphate | cytosol | 3.1.3.5, 3.1.3.91 | (b2744_missing or DKZ35_02905) or DKZ35_09985 | -
cytidine deaminase | Cytidine + H2O + H+ => Ammonium + Uridine | cytosol | 3.5.4.5 | DKZ35_00340 | -
ATP:cytidine 5'-phosphotransferase | ATP + Cytidine => ADP + CMP + H+ | cytosol | 2.7.1.213, 2.7.1.48 | DKZ35_00950 | -
Cytidine kinase (GTP) | Cytidine + GTP => CMP + GDP + H+ | cytosol | 2.7.1.213, 2.7.1.48 | DKZ35_00950 | -
5'-nucleotidase (dAMP) | DAMP + H2O => Deoxyadenosine + Phosphate | cytosol | 3.1.3.5, 3.1.3.89 | DKZ35_09985 | -
Deoxyadenosine deaminase | Deoxyadenosine + H2O + H+ => Deoxyinosine + Ammonium | cytosol | 3.5.4.4 | DKZ35_01760 | -
5'-nucleotidase (AMP) | AMP + H2O => Adenosine + Phosphate | cytosol | 3.1.3.5 | (b3399_missing or b2744_missing or b2361_missing or DKZ35_02905) or DKZ35_09985 | -
Adenosine deaminase | Adenosine + H2O + H+ => Inosine + Ammonium | cytosol | 3.5.4.4 | DKZ35_01760 or LLMG_RS01565_missing | -
Adenosine kinase | Adenosine + ATP => ADP + AMP + H+ | cytosol | 2.7.1.20, 2.7.1.74 | DKZ35_07625 | -
5'-nucleotidase (dGMP) | DGMP + H2O => Deoxyguanosine + Phosphate | cytosol | 3.1.3.5, 3.1.3.89 | DKZ35_09985 | -
Nucleoside-triphosphatase (ITP) | H2O + ITP => H+ + IDP + Phosphate | cytosol | 3.6.1.-, 3.6.1.5 | DKZ35_03995 or b4394_missing | -
Nucleoside-triphosphatase (GTP) | GTP + H2O => GDP + H+ + Phosphate | cytosol | 3.6.1.15, 3.6.1.5, 3.6.5.1, 3.6.5.2, 3.6.5.3, 3.6.5.4, 3.6.5.5, 3.6.5.6 | b3590_missing or b2918_missing or b4352_missing or DKZ35_03995 or b2727_missing or b2173_missing or DKZ35_10645 | -
Nucleoside triphosphate pyrophosphorylase (ditp) | DITP(4-) + H2O => DIMP + H+ + Diphosphate | cytosol | 3.6.1.-, 3.6.1.66 | DKZ35_02800 | -
Nucleoside triphosphate pyrophosphorylase (xtp) | H2O + XTP => H+ + Diphosphate + Xanthosine 5'-phosphate | cytosol | 3.6.1.-, 3.6.1.66 | DKZ35_02800 | -
Nucleoside triphosphate pyrophosphorylase (itp) | H2O + ITP => H+ + IMP + Diphosphate | cytosol | 3.6.1.-, 3.6.1.8, 3.6.1.9 | DKZ35_02800 | -
Ribonucleoside-diphosphate reductase (ADP) | ADP + Reduced thioredoxin => DADP + H2O + Oxidized thioredoxin | cytosol | 1.17.4.1 | (DKZ35_01775 and DKZ35_01770 and DKZ35_02785) or (DKZ35_01775 and DKZ35_01770 and DKZ35_01135) or (DKZ35_01775 and DKZ35_01770 and DKZ35_02035) | -
Ribonucleoside-diphosphate reductase (ADP) (glutaredoxin) | ADP + Glutaredoxin (reduced) => DADP + Glutaredoxin (oxidized) + H2O | cytosol | - | (b0849_missing and DKZ35_01775 and DKZ35_01770) or (DKZ35_01775 and DKZ35_01770 and b1064_missing) or (DKZ35_01775 and DKZ35_01770 and b3610_missing) or (DKZ35_01775 and DKZ35_01770 and b1654_missing) | -
Ribonucleoside-diphosphate reductase (GDP) | GDP + Reduced thioredoxin => DGDP + H2O + Oxidized thioredoxin | cytosol | 1.17.4.1 | DKZ35_01770 and DKZ35_01775 | -
Ribonucleoside-diphosphate reductase (GDP) (glutaredoxin) | GDP + Glutaredoxin (reduced) => DGDP + Glutaredoxin (oxidized) + H2O | cytosol | - | (DKZ35_01775 and DKZ35_01770 and b1654_missing) or (b0849_missing and DKZ35_01775 and DKZ35_01770) or (DKZ35_01775 and DKZ35_01770 and b1064_missing) or (DKZ35_01775 and DKZ35_01770 and b3610_missing) | -
Ribonucleoside-diphosphate reductase (UDP) | Reduced thioredoxin + UDP => DUDP + H2O + Oxidized thioredoxin | cytosol | 1.17.4.1 | (DKZ35_01775 and DKZ35_01770 and DKZ35_02785) or (DKZ35_01775 and DKZ35_01770 and DKZ35_01135) or (DKZ35_01775 and DKZ35_01770 and DKZ35_02035) | -
Ribonucleoside-diphosphate reductase (UDP) (glutaredoxin) | Glutaredoxin (reduced) + UDP => DUDP + Glutaredoxin (oxidized) + H2O | cytosol | - | (DKZ35_01775 and DKZ35_01770 and b1654_missing) or (b0849_missing and DKZ35_01775 and DKZ35_01770) or (DKZ35_01775 and DKZ35_01770 and b3610_missing) or (DKZ35_01775 and DKZ35_01770 and b1064_missing) | -
Ribonucleoside triphosphate reductase  ATP | ATP + Reduced thioredoxin => DATP + H2O + Oxidized thioredoxin | cytosol | 1.17.4.2 | ((LLMG_RS07755_missing or DKZ35_06000) or (DKZ35_10775 or DKZ35_06000)) or (DKZ35_06000 or DKZ35_03230 or DKZ35_10775) | -
Ribonucleoside-triphosphate reductase (ATP) (flavodoxin) | ATP + 2 Flavodoxin reduced + 2 H+ => DATP + 2 Flavodoxin semi oxidized + H2O | cytosol | - | (b0684_missing and DKZ35_06000) or (DKZ35_06000 and b3924_missing and b0684_missing and DKZ35_06005) or (DKZ35_06000 and b3924_missing and b2895_missing and DKZ35_06005) or (b2895_missing and DKZ35_06000) | -
Ribonucleoside triphosphate reductase  GTP | GTP + Reduced thioredoxin => DGTP + H2O + Oxidized thioredoxin | cytosol | 1.17.4.2 | ((LLMG_RS07755_missing or DKZ35_06000) or (DKZ35_10775 or DKZ35_06000)) or (DKZ35_06000 or DKZ35_03230 or DKZ35_10775) | -
Ribonucleoside-triphosphate reductase (GTP) (flavodoxin) | 2 Flavodoxin reduced + GTP + 2 H+ => DGTP + 2 Flavodoxin semi oxidized + H2O | cytosol | - | (DKZ35_06000 and b3924_missing and b0684_missing and DKZ35_06005) or (DKZ35_06000 and b3924_missing and b2895_missing and DKZ35_06005) or (b2895_missing and DKZ35_06000) or (b0684_missing and DKZ35_06000) | -